Diaphorobacter-nitroreducens (paromita98/RECONSTRUCTION-OF-GENOME-SCALE-METABOLIC-MODEL): genome-scale metabolic model of Diaphorobacter nitroreducens
File Diaphorobacter-nitroreducens-draft.xml in the GitHub repository paromita98/RECONSTRUCTION-OF-GENOME-SCALE-METABOLIC-MODEL.
gapseq version: 1.4.0 27684cdd; Sequence DB md5sum: 954ab58 (2024-11-06, Bacteria)

The model has 2406 reactions, 2113 metabolites and 727 genes. Metabolites by compartment: cytosol 1937, extracellular space 163, periplasm 13.

Subsystems (reactions, genes):
- Reactions with no subsystem: 206, 111
- Exchange and demand reactions: 164, 0
- oleate beta-oxidation: 113, 23
- palmitate biosynthesis II (type II fatty acid synthase): 96, 20
- stearate biosynthesis II (bacteria and plants): 96, 20
- PWY-8279: 87, 19
- stearate biosynthesis IV: 82, 19
- fatty acid salvage: 81, 9
- phytol degradation: 80, 15
- mycolate biosynthesis: 72, 24
- anteiso-branched-chain fatty acid biosynthesis: 71, 20
- odd iso-branched-chain fatty acid biosynthesis: 71, 20
- even iso-branched-chain fatty acid biosynthesis: 71, 20
- 2-methyl-branched fatty acid beta-oxidation: 70, 14
- fatty acid beta-oxidation I: 67, 9
- valproate beta-oxidation: 66, 12
- fatty acid beta-oxidation II (peroxisome): 65, 8
- fatty acid beta-oxidation VI (peroxisome): 65, 8
- anandamide biosynthesis I: 65, 0
- sphingosine and sphingosine-1-phosphate metabolism: 63, 21
- palmitoleate biosynthesis I (from (5Z)-dodec-5-enoate): 63, 18
- platensimycin biosynthesis: 62, 9
- fatty acid elongation -- saturated: 62, 14
- (5Z)-dodecenoate biosynthesis II: 62, 15
- benzoyl-CoA biosynthesis: 60, 7
- anandamide biosynthesis II: 60, 0
- (8E,10E)-dodeca-8,10-dienol biosynthesis: 59, 10
- phosphatidylcholine acyl editing: 59, 2
- streptorubin B biosynthesis: 59, 19
- CARBOX-HYDROX-BUT-CYC: 58, 29
- 8-amino-7-oxononanoate biosynthesis I: 58, 14
- octane oxidation: 57, 12
- fatty acid alpha-oxidation II: 57, 12
- ceramide degradation by alpha-oxidation: 57, 12
- (5Z)-dodecenoate biosynthesis I: 57, 14
- gondoate biosynthesis (anaerobic): 57, 14
- oleate biosynthesis IV (anaerobic): 57, 14
- ceramide and sphingolipid recycling and degradation (yeast): 56, 12
- suberin monomers biosynthesis: 54, 5
- tetradecanoate biosynthesis (mitochondria): 54, 17
- cis-vaccenate biosynthesis: 52, 18
- CDP-diacylglycerol biosynthesis II: 51, 1
- CDP-diacylglycerol biosynthesis I: 51, 1
- pyrimidine deoxyribonucleotides de novo biosynthesis I: 50, 13
- type I lipoteichoic acid biosynthesis (S. aureus): 49, 1
- pyrimidine deoxyribonucleotides de novo biosynthesis III: 48, 12
- octanoyl-[acyl-carrier protein] biosynthesis (mitochondria, yeast): 48, 13
- heterolactic fermentation: 47, 8
- cutin biosynthesis: 47, 2
- stearate biosynthesis I (animals and fungi): 47, 2
- sporopollenin precursors biosynthesis: 47, 2
- L-tryptophan degradation V (side chain pathway): 46, 12
- docosahexaenoate biosynthesis III (6-desaturase, mammals): 46, 5
- (4Z,7Z,10Z,13Z,16Z)-docosapentaenoate biosynthesis (6-desaturase): 46, 5
- methyl ketone biosynthesis (engineered): 46, 6
- 4-hydroxybenzoate biosynthesis III (plants): 45, 8
- adipate biosynthesis: 44, 11
- adipate degradation: 44, 11
- 6-gingerol analog biosynthesis (engineered): 44, 6
- glycolysis I (from glucose 6-phosphate): 43, 10
- ethanol degradation II: 43, 12
- phospholipid remodeling (phosphatidate, yeast): 43, 0
- glycolysis III (from glucose): 42, 8
- phenylacetate degradation I (aerobic): 42, 7
- benzoyl-CoA degradation I (aerobic): 42, 7
- stearate biosynthesis III (fungi): 42, 19
- serotonin degradation: 41, 10
- noradrenaline and adrenaline degradation: 41, 10
- cholesterol degradation to androstenedione II (cholesterol dehydrogenase): 41, 6
- 8-amino-7-oxononanoate biosynthesis IV: 40, 10
- palmitate biosynthesis I (type I fatty acid synthase): 40, 23
- glycolysis II (from fructose 6-phosphate): 39, 9
- oleate biosynthesis I (plants): 39, 6
- peptido-conjugates in tissue regeneration biosynthesis: 38, 2
- androstenedione degradation: 38, 5
- cholesterol degradation to androstenedione I (cholesterol oxidase): 38, 5
- androstenedione degradation II (anaerobic): 38, 5
- phosphatidate biosynthesis (yeast): 38, 1
- pyruvate fermentation to hexanol (engineered): 37, 17
- pyruvate fermentation to isobutanol (engineered): 36, 6
- pyrimidine deoxyribonucleotides de novo biosynthesis IV: 36, 11
- 3-hydroxypropanoate/4-hydroxybutanate cycle: 36, 35
- glycolysis IV (plant cytosol): 36, 8
- BIFIDOSHUNT2: 36, 11
- long chain fatty acid ester synthesis (engineered): 35, 5
- pyrimidine deoxyribonucleotides biosynthesis from CTP: 35, 11
- Bifidobacterium shunt: 35, 11
- fatty acid biosynthesis initiation (type I): 35, 24
- Spodoptera littoralis pheromone biosynthesis: 35, 7
- L-glutamate degradation V (via hydroxyglutarate): 34, 26
- formaldehyde assimilation II (assimilatory RuMP Cycle): 34, 5
- CDP-diacylglycerol biosynthesis III: 34, 1
- stigma estolide biosynthesis: 34, 0
- oleate biosynthesis III (cyanobacteria): 34, 0
- palmitoyl ethanolamide biosynthesis: 34, 0
- diacylglycerol and triacylglycerol biosynthesis: 34, 0
- pyrimidine deoxyribonucleotides de novo biosynthesis II: 33, 6
- mitochondrial NADPH production (yeast): 33, 21
- pyruvate fermentation to butanol I: 33, 22
- long-chain fatty acid activation: 33, 2
- capsaicin biosynthesis: 33, 2
- wax esters biosynthesis II: 33, 2
- gamma-linolenate biosynthesis II (animals): 33, 2
- linoleate biosynthesis II (animals): 33, 2
- alkane biosynthesis II: 33, 2
- icosapentaenoate biosynthesis II (6-desaturase, mammals): 33, 2
- icosapentaenoate biosynthesis III (8-desaturase, mammals): 33, 2
- cardiolipin biosynthesis III: 33, 0
- cardiolipin biosynthesis II: 33, 0
- cardiolipin biosynthesis I: 33, 0
- UTP and CTP dephosphorylation I: 31, 10
- dZTP biosynthesis: 31, 5
- glutathione-mediated detoxification I: 31, 8
- glutathione-mediated detoxification II: 31, 8
- L-isoleucine degradation I: 31, 6
- ethanol degradation IV: 30, 15
- tunicamycin biosynthesis: 30, 4
- (R)- and (S)-3-hydroxybutanoate biosynthesis (engineered): 30, 17
- methylaspartate cycle: 30, 22
- pyridine nucleotide cycling (plants): 29, 8
- pyruvate fermentation to butanoate: 29, 22
- histamine degradation: 29, 10
- reductive TCA cycle I: 29, 14
- TCA cycle I (prokaryotic): 29, 15
- detoxification of reactive carbonyls in chloroplasts: 29, 1
- 10-cis-heptadecenoyl-CoA degradation (yeast): 29, 5
- 10-trans-heptadecenoyl-CoA degradation (reductase-dependent, yeast): 29, 5
- 9-cis, 11-trans-octadecadienoyl-CoA degradation (isomerase-dependent, yeast): 29, 5
- 4-oxopentanoate degradation: 29, 7
- unsaturated, even numbered fatty acid beta-oxidation: 29, 4
- arachidonate metabolites biosynthesis: 29, 3
- phospholipases: 29, 2
- inosine 5'-phosphate degradation: 28, 5
- adenosine nucleotides degradation II: 28, 4
- TCA cycle VII (acetate-producers): 28, 11
- TCA cycle VI (Helicobacter): 28, 12
- 1,3-propanediol biosynthesis (engineered): 28, 3
- indole glucosinolate activation (intact plant cell): 28, 4
- propanoate fermentation to 2-methylbutanoate: 28, 4
- phospholipid remodeling (phosphatidylethanolamine, yeast): 28, 0
- L-arabinose degradation II: 28, 1
- di-homo-gamma-linolenate metabolites biosynthesis: 28, 1
- icosapentaenoate metabolites biosynthesis: 28, 1
- guanosine nucleotides degradation III: 27, 5
- TCA cycle IV (2-oxoglutarate decarboxylase): 27, 19
- partial TCA cycle (obligate autotrophs): 27, 11
- formaldehyde assimilation III (dihydroxyacetone cycle): 27, 9
- pentachlorophenol degradation: 27, 7
- ethanol degradation III: 26, 12
- TCA cycle V (2-oxoglutarate synthase): 26, 15
- jasmonic acid biosynthesis: 26, 4
- methylglyoxal degradation III: 26, 1
- D-galactose degradation IV: 26, 1
- D-arabinose degradation V: 26, 1
- aspirin triggered resolvin E biosynthesis: 26, 0
- aspirin triggered resolvin D biosynthesis: 26, 0
- resolvin D biosynthesis: 26, 0
- phospholipid remodeling (phosphatidylcholine, yeast): 26, 0
- plasmalogen degradation: 26, 0
- maresin biosynthesis: 26, 0
- protectin biosynthesis: 26, 0
- linoleate metabolites biosynthesis: 26, 0
- alpha-linolenate metabolites biosynthesis: 26, 0
- docosahexaenoate metabolites biosynthesis: 26, 0
- PWY-8410: 26, 0
- PWY-8411: 26, 0
- PWY-8412: 26, 0
- PWY-8413: 26, 0
- Rubisco shunt: 25, 7
- glutaryl-CoA degradation: 25, 16
- pyruvate fermentation to butanol II (engineered): 25, 15
- L-tryptophan degradation X (mammalian, via tryptamine): 25, 11
- aromatic biogenic amine degradation (bacteria): 25, 10
- gluconeogenesis III: 25, 9
- 3-methylbutanol biosynthesis (engineered): 25, 7
- PWY-8427: 25, 9
- petroselinate biosynthesis: 25, 15
- aerobic respiration I (cytochrome c): 24, 17
- putrescine degradation III: 24, 10
- dopamine degradation: 24, 10
- hypotaurine degradation: 24, 10
- reductive TCA cycle II: 24, 16
- 4-hydroxy-2-nonenal detoxification: 24, 3
- fatty acid beta-oxidation (peroxisome, yeast): 24, 3
- 4-chlorocatechol degradation: 24, 8
- 3-chlorocatechol degradation I (ortho): 24, 8
- 4,5-dichlorocatechol degradation: 24, 8
- 3-chlorocatechol degradation II (ortho): 24, 8
- L-isoleucine biosynthesis I (from threonine): 23, 8
- gluconeogenesis I: 23, 14
- PWY-8404: 23, 6
- fatty acid alpha-oxidation I (plants): 23, 10
- alkane oxidation: 23, 10
- limonene degradation IV (anaerobic): 23, 10
- TCA cycle III (animals): 23, 16
- camalexin biosynthesis: 23, 1
- gliotoxin biosynthesis: 23, 1
- butanol and isobutanol biosynthesis (engineered): 22, 5
- acetylene degradation: 22, 1
- pyruvate fermentation to ethanol III: 22, 0
- Calvin-Benson-Bassham cycle: 22, 6
- catechol degradation to beta-ketoadipate: 22, 3
- bacterial bioluminescence: 22, 4
- L-isoleucine biosynthesis III: 21, 6
- L-valine biosynthesis: 21, 6
- glycolysis V (Pyrococcus): 21, 6
- ethanolamine utilization: 21, 1
- 2-methylpropene degradation: 21, 15
- methyl tert-butyl ether degradation: 21, 15
- FOLATE-SYN-GS1: 21, 4
- L-valine degradation II: 21, 0
- L-leucine degradation III: 21, 0
- L-isoleucine degradation II: 21, 0
- L-valine degradation I: 21, 12
- peptidoglycan recycling I: 20, 5
- NAD(P)/NADPH interconversion: 20, 9
- adenine and adenosine salvage III: 20, 3
- Entner-Doudoroff pathway II (non-phosphorylative): 20, 5
- Entner-Doudoroff pathway III (semi-phosphorylative): 20, 6
- anaerobic energy metabolism (invertebrates, cytosol): 20, 7
- L-tyrosine degradation III: 20, 1
- L-phenylalanine degradation III: 20, 1
- salidroside biosynthesis: 20, 0
- L-methionine biosynthesis I: 20, 7
- homocysteine and cysteine interconversion: 20, 7
- 4-methylcatechol degradation (ortho cleavage): 20, 7
- plasmalogen biosynthesis I (aerobic): 20, 0
- tRNA charging: 20, 20
- L-isoleucine biosynthesis IV: 19, 8
- NAD/NADP-NADH/NADPH cytosolic interconversion (yeast): 19, 11
- guanosine ribonucleotides de novo biosynthesis: 19, 4
- L-glutamine biosynthesis III: 19, 10
- ethanol degradation I: 19, 0
- pyruvate fermentation to ethanol I: 19, 0
- TCA cycle II (plants and fungi): 19, 15
- L-phenylalanine degradation VI (Stickland reaction): 19, 6
- pentose phosphate pathway (non-oxidative branch) II: 19, 4
- L-methionine biosynthesis II (plants): 19, 7
- ethylbenzene degradation (anaerobic): 19, 2
- 4-ethylphenol degradation (anaerobic): 19, 2
- sitosterol degradation to androstenedione: 19, 2
- 10-trans-heptadecenoyl-CoA degradation (MFE-dependent, yeast): 19, 2
- 2,5-xylenol and 3,5-xylenol degradation: 19, 7
- aerobic respiration III (alternative oxidase pathway): 19, 10
- L-methionine degradation III: 18, 2
- pyruvate fermentation to ethanol II: 18, 2
- Fe(II) oxidation: 18, 15
- guanine and guanosine salvage: 18, 3
- L-tyrosine degradation V (Stickland reaction): 18, 6
- PWY-8017-2: 18, 6
- phenylethanol biosynthesis: 18, 0
- (S)-propane-1,2-diol degradation: 18, 1
- m-cresol degradation: 18, 5
- NAD salvage pathway III (to nicotinamide riboside): 17, 4
- UTP and CTP de novo biosynthesis: 17, 4
- adenosine deoxyribonucleotides de novo biosynthesis II: 17, 2
- guanosine deoxyribonucleotides de novo biosynthesis II: 17, 2
- guanosine deoxyribonucleotides de novo biosynthesis I: 17, 2
- adenosine deoxyribonucleotides de novo biosynthesis: 17, 2
- adenosine nucleotides degradation I: 17, 3
- purine nucleobases degradation II (anaerobic): 17, 5
- TCA cycle VIII (Chlamydia): 17, 11
- acetaldehyde biosynthesis I: 17, 0
- muropeptide degradation: 17, 1
- phosphatidylethanolamine biosynthesis I: 17, 1
- palmitoleate biosynthesis III (cyanobacteria): 17, 0
- L-isoleucine biosynthesis II: 16, 8
- ppGpp biosynthesis: 16, 5
- guanosine nucleotides degradation II: 16, 3
- gallate degradation III (anaerobic): 16, 10
- ethylmalonyl-CoA pathway: 16, 17
- beta-alanine biosynthesis II: 16, 11
- purine ribonucleosides degradation: 16, 2
- mandelate degradation I: 16, 7
- 3,5-dichlorocatechol degradation: 16, 8
- pyrimidine deoxyribonucleotides dephosphorylation: 15, 2
- 3-hydroxypropanoate cycle: 15, 20
- C4 photosynthetic carbon assimilation cycle, PEPCK type: 15, 10
- pyrimidine deoxyribonucleotide phosphorylation: 15, 3
- purine deoxyribonucleosides salvage: 15, 4
- guanosine nucleotides degradation I: 15, 2
- adenine and adenosine salvage I: 15, 3
- incomplete reductive TCA cycle: 15, 9
- seleno-amino acid biosynthesis (plants): 15, 9
- propanoyl-CoA degradation II: 15, 9
- folate transformations II: 15, 4
- oleate biosynthesis II (animals and fungi): 15, 1
- PWY-8440: 15, 2
- 1,4-dichlorobenzene degradation: 15, 8
- NADH to cytochrome bd oxidase electron transfer I: 15, 10
- peptidoglycan recycling II: 14, 1
- C4 photosynthetic carbon assimilation cycle, NAD-ME type: 14, 13
- CMP phosphorylation: 14, 3
- hypoglycin biosynthesis: 14, 4
- (S)-lactate fermentation to propanoate, acetate and hydrogen: 14, 11
- PWY-8425: 14, 15
- PEPTIDOGLYCANSYN-PWY2: 14, 8
- 4-hydroxybenzoate biosynthesis I (eukaryotes): 14, 5
- L-phenylalanine degradation IV (mammalian, via side chain): 14, 9
- N10-formyl-tetrahydrofolate biosynthesis: 14, 4
- pentose phosphate pathway (non-oxidative branch): 14, 4
- 1,3-dimethylbenzene degradation to 3-methylbenzoate: 14, 6
- 1,4-dimethylbenzene degradation to 4-methylbenzoate: 14, 6
- 3-chlorotoluene degradation II: 14, 6
- salicin biosynthesis: 14, 6
- toluene degradation to benzoate: 14, 6
- chlorosalicylate degradation: 14, 7
- ubiquinol-10 biosynthesis (eukaryotic): 14, 4
- NAD phosphorylation and dephosphorylation: 13, 6
- 2-oxoglutarate decarboxylation to succinyl-CoA: 13, 8
- pyridoxal 5'-phosphate biosynthesis I: 13, 6
- sucrose biosynthesis II: 13, 2
- glucose and glucose-1-phosphate degradation: 13, 0
- glyoxylate cycle: 13, 7
- glutathione degradation (DUG pathway-yeast): 13, 3
- rosmarinic acid biosynthesis I: 13, 4
- tropane alkaloids biosynthesis: 13, 2
- benzoate degradation I (aerobic): 13, 0
- methylerythritol phosphate pathway I: 13, 5
- methylerythritol phosphate pathway II: 13, 5
- xanthine and xanthosine salvage: 13, 3
- adenine and adenosine salvage V: 13, 2
- purine deoxyribonucleosides degradation II: 13, 2
- purine deoxyribonucleosides degradation I: 13, 2
- nucleoside and nucleotide degradation (archaea): 13, 2
- 3,4,6-trichlorocatechol degradation: 13, 7
- ubiquinol-6 biosynthesis from 4-hydroxybenzoate (eukaryotic): 13, 4
- ubiquinol-8 biosynthesis (eukaryotic): 13, 4
- ubiquinol-9 biosynthesis (eukaryotic): 13, 4
- ubiquinol-7 biosynthesis (eukaryotic): 13, 4
- ubiquinol-6 biosynthesis from 4-aminobenzoate (yeast): 13, 4
- glycerol-3-phosphate to fumarate electron transfer: 13, 2
- NADH to cytochrome bo oxidase electron transfer I: 13, 8
- aerobic respiration II (cytochrome c) (yeast): 12, 15
- L-citrulline biosynthesis: 12, 7
- UDP-N-acetyl-D-glucosamine biosynthesis II: 12, 5
- pyruvate fermentation to propanoate I: 12, 10
- formaldehyde assimilation I (serine pathway): 12, 11
- leukotriene biosynthesis: 12, 2
- L-tryptophan degradation to 2-amino-3-carboxymuconate semialdehyde: 12, 2
- 3-hydroxy-4-methyl-anthranilate biosynthesis II: 12, 2
- L-tryptophan degradation I (via anthranilate): 12, 2
- glycerophosphodiester degradation: 12, 0
- salinosporamide A biosynthesis: 12, 2
- fluoroacetate and fluorothreonine biosynthesis: 12, 6
- phenylpropanoid biosynthesis: 12, 5
- phytosterol biosynthesis (plants): 12, 1
- ubiquinol-7 biosynthesis (prokaryotic): 12, 3
- ubiquinol-9 biosynthesis (prokaryotic): 12, 3
- ubiquinol-10 biosynthesis (prokaryotic): 12, 3
- ubiquinol-8 biosynthesis (prokaryotic): 12, 3
- fatty acid biosynthesis initiation I: 12, 17
- pyruvate decarboxylation to acetyl CoA: 11, 10
- flavin biosynthesis III (fungi): 11, 2
- NAD salvage pathway I (PNC VI cycle): 11, 4
- polyhydroxybutanoate biosynthesis: 11, 15
- L-arginine biosynthesis III (via N-acetyl-L-citrulline): 11, 9
- UDP-N-acetyl-D-galactosamine biosynthesis II: 11, 5
- PWY-8086-GS: 11, 9
- UMP biosynthesis I: 11, 6
- glycogen biosynthesis III (from alpha-maltose 1-phosphate): 11, 0
- pentose phosphate pathway (partial): 11, 2
- L-histidine biosynthesis: 11, 7
- L-leucine degradation I: 11, 15
- arsenic detoxification (mammals): 11, 2
- ergosterol biosynthesis I: 11, 0
- 24-epi-campesterol, fucosterol, and clionasterol biosynthesis (diatoms): 11, 0
- 5-chloro-3-methyl-catechol degradation: 11, 1
- 2,4-dichlorotoluene degradation: 11, 1
- 2,5-dichlorotoluene degradation: 11, 1
- 3,4-dichlorotoluene degradation: 11, 1
- nitrate reduction X (dissimilatory, periplasmic): 11, 1
- flavin biosynthesis I (bacteria and plants): 10, 2
- 4-amino-2-methyl-5-diphosphomethylpyrimidine biosynthesis II: 10, 3
- adenine salvage: 10, 2
- glycine biosynthesis II: 10, 8
- glycine cleavage: 10, 8
- reductive glycine pathway of autotrophic CO2 fixation: 10, 4
- L-glutamate degradation XI (reductive Stickland reaction): 10, 11
- L-arginine biosynthesis II (acetyl cycle): 10, 9
- UDP-N-acetylmuramoyl-pentapeptide biosynthesis II (lysine-containing): 10, 6
- UDP-N-acetylmuramoyl-pentapeptide biosynthesis I (meso-diaminopimelate containing): 10, 6
- sucrose degradation II (sucrose synthase): 10, 2
- D-galactose degradation I (Leloir pathway): 10, 1
- L-lysine biosynthesis I: 10, 10
- acrylate degradation: 10, 8
- tetrahydrofolate biosynthesis: 10, 1
- dTMP de novo biosynthesis (mitochondrial): 10, 2
- dTDP-L-rhamnose biosynthesis: 10, 2
- L-leucine biosynthesis: 10, 7
- retinol biosynthesis: 10, 1
- fatty acid beta-oxidation V (unsaturated, odd number, di-isomerase-dependent): 10, 3
- oleate beta-oxidation (isomerase-dependent, yeast): 10, 3
- bile acids 3-O-epimerization: 10, 0
- peptidoglycan maturation (meso-diaminopimelate containing): 10, 4
- flavin biosynthesis II (archaea): 9, 2
- glyoxylate assimilation: 9, 15
- NAD de novo biosynthesis I (from aspartate): 9, 5
- pyridoxal 5'-phosphate salvage I: 9, 3
- pyridoxal 5'-phosphate salvage II (plants): 9, 3
- L-proline biosynthesis I: 9, 3
- L-Ndelta-acetylornithine biosynthesis: 9, 7
- L-arginine degradation I (arginase pathway): 9, 5
- L-arginine degradation X (arginine monooxygenase pathway): 9, 0
- indole-3-acetate biosynthesis II: 9, 1
- UDP-N-acetyl-D-glucosamine biosynthesis I: 9, 4
- L-lysine degradation X: 9, 17
- L-arginine degradation VI (arginase 2 pathway): 9, 2
- PWY-8187: 9, 1
- L-tryptophan degradation IV (via indole-3-lactate): 9, 1
- sucrose degradation IV (sucrose phosphorylase): 9, 1
- starch biosynthesis: 9, 1
- trehalose biosynthesis I: 9, 1
- sucrose degradation V (sucrose alpha-glucosidase): 9, 1
- inosine-5'-phosphate biosynthesis I: 9, 3
- D-phenylglycine degradation: 9, 6
- 4-coumarate degradation (aerobic): 9, 5
- 4-coumarate degradation (anaerobic): 9, 5
- rosmarinic acid biosynthesis II: 9, 2
- pyrimidine deoxyribonucleosides degradation: 9, 2
- di-trans,poly-cis-undecaprenyl phosphate biosynthesis: 9, 2
- PWY66-429: 9, 15
- vitamin K-epoxide cycle: 9, 3
- MQL6-NADH-OXIDO: 9, 3
- pyruvate fermentation to (R)-acetoin I: 8, 2
- pyruvate fermentation to (S)-acetoin: 8, 2
- chitin degradation II (Vibrio): 8, 1
- chitin degradation III (Serratia): 8, 1
- MUC-GLYCAN DEG: 8, 1
- NAD phosphorylation and transhydrogenation: 8, 3
- 4-aminobutanoate degradation V: 8, 11
- L-proline degradation I: 8, 4
- glycogen degradation I: 8, 0
- trehalose degradation V: 8, 0
- GDP-glucose biosynthesis: 8, 0
- glycogen degradation II: 8, 0
- purine nucleobases degradation I (anaerobic): 8, 4
- L-aspartate degradation II: 8, 3
- L-glutamate degradation II: 8, 4
- sulfolactate degradation III: 8, 3
- coenzyme M biosynthesis II: 8, 3
- L-lysine biosynthesis II: 8, 7
- L-lysine biosynthesis VI: 8, 6
- L-lysine degradation I: 8, 13
- L-arabinose degradation IV: 8, 6
- crotonyl-CoA/ethylmalonyl-CoA/hydroxybutyryl-CoA cycle (engineered): 8, 3
- felinine and 3-methyl-3-sulfanylbutan-1-ol biosynthesis: 8, 7
- UMP biosynthesis II: 8, 6
- UDP-N-acetylmuramoyl-pentapeptide biosynthesis III (meso-diaminopimelate containing): 8, 5
- L-proline biosynthesis III: 8, 1
- TRPSYN-PWY2: 8, 8
- 3-hydroxy-4-methyl-anthranilate biosynthesis I: 8, 2
- L-tyrosine degradation I: 8, 3
- photorespiration II: 8, 8
- Amaryllidacea alkaloids biosynthesis: 8, 3
- glycerol-3-phosphate shuttle: 8, 1
- glucosylglycerol biosynthesis: 8, 2
- glycerol degradation I: 8, 1
- folate transformations I: 8, 3
- inosine-5'-phosphate biosynthesis III: 8, 3
- PWY-8448: 8, 0
- PHLOROGLUCINOL-DEG-PWY: 8, 3
- L-lysine degradation V: 8, 4
- L-lysine degradation II (L-pipecolate pathway): 8, 4
- trans-caffeate degradation (aerobic): 8, 5
- salicortin biosynthesis: 8, 0
- caffeine degradation III (bacteria, via demethylation): 8, 2
- theophylline degradation: 8, 2
- FUCDEGRA-NP: 8, 1
- cholesterol biosynthesis (plants, early side-chain reductase): 8, 0
- cholesterol biosynthesis (algae, late side-chain reductase): 8, 0
- cholesterol biosynthesis (diatoms): 8, 0
- iso-bile acids biosynthesis I: 8, 0
- ISOBILE-BIOSYN: 8, 0
- adenosylcobinamide-GDP biosynthesis from cobyrinate a,c-diamide: 8, 1
- nitrate reduction IX (dissimilatory): 8, 4
- succinate to cytochrome bd oxidase electron transfer: 8, 4
- pyruvate fermentation to (R)-acetoin II: 7, 2
- succinate to chytochrome c oxidase via cytochrome c6: 7, 8
- succinate to cytochrome c oxidase via plastocyanin: 7, 8
- UTP and CTP dephosphorylation II: 7, 8
- NAD salvage pathway II (PNC IV cycle): 7, 3
- NAD salvage pathway V (PNC V cycle): 7, 2
- guanine and guanosine salvage II: 7, 1
- methylglyoxal degradation VI: 7, 5
- L-rhamnose degradation II: 7, 6
- 2-oxoisovalerate decarboxylation to isobutanoyl-CoA: 7, 8
- L-isoleucine biosynthesis V: 7, 2
- itaconate degradation: 7, 3
- ethylene biosynthesis II (microbes): 7, 4
- sucrose degradation III (sucrose invertase): 7, 1
- indole-3-acetate biosynthesis III (bacteria): 7, 0
- indole-3-acetate biosynthesis IV (bacteria): 7, 0
- acrylonitrile degradation I: 7, 0
- L-aspartate degradation I: 7, 2
- L-aspartate biosynthesis: 7, 2
- (R)-cysteate degradation: 7, 2
- 2-methylcitrate cycle I: 7, 6
- 2-methylcitrate cycle II: 7, 6
- L-lysine biosynthesis III: 7, 6
- D-xylose degradation IV: 7, 4
- photorespiration: 7, 6
- THRBIOSYN-GS: 7, 4
- PWY1ZNC-1: 7, 2
- UMP biosynthesis III: 7, 5
- L-tryptophan biosynthesis: 7, 8
- photorespiration III: 7, 7
- ethylene glycol biosynthesis (engineered): 7, 1
- formaldehyde oxidation I: 7, 2
- glucosinolate biosynthesis from homomethionine: 7, 5
- glucosinolate biosynthesis from phenylalanine: 7, 5
- glucosinolate biosynthesis from tryptophan: 7, 5
- glucosinolate biosynthesis from tyrosine: 7, 5
- S-(6-hydroxy-4-methylhexan-4-yl)-L-cysteinylglycine degradation: 7, 5
- glucosinolate biosynthesis from dihomomethionine: 7, 5
- glucosinolate biosynthesis from trihomomethionine: 7, 5
- glucosinolate biosynthesis from tetrahomomethionine: 7, 5
- glucosinolate biosynthesis from pentahomomethionine: 7, 5
- glucosinolate biosynthesis from hexahomomethionine: 7, 5
- nitrate reduction I (denitrification): 7, 6
- nitrate reduction VII (denitrification): 7, 6
- phenol degradation I (aerobic): 7, 0
- chlorinated phenols degradation: 7, 0
- folate polyglutamylation: 7, 2
- beta-alanine biosynthesis I: 7, 9
- succinate fermentation to butanoate: 7, 10
- phosphopantothenate biosynthesis I: 7, 3
- 4-hydroxymandelate degradation: 7, 4
- D-glucarate degradation I: 7, 3
- methylsalicylate degradation: 7, 0
- methyl indole-3-acetate interconversion: 7, 0
- 3,8-divinyl-chlorophyllide a biosynthesis I (aerobic, light-dependent): 7, 2
- heme b biosynthesis I (aerobic): 7, 2
- 3,8-divinyl-chlorophyllide a biosynthesis III (aerobic, light independent): 7, 2
- adenosylcobinamide-GDP salvage from cobinamide I: 7, 0
- adenosylcobinamideGDP salvage from cobinamide II: 7, 0
- LNT-DEGRADATION: 7, 4
- glycerol-3-phosphate to cytochrome bo oxidase electron transfer: 7, 0
- glycerol-3-phosphate to hydrogen peroxide electron transport: 7, 0
- (aminomethyl)phosphonate degradation: 6, 2
- glyphosate degradation III: 6, 2
- trehalose degradation II (cytosolic): 6, 1
- glycolate and glyoxylate degradation I: 6, 4
- tetrapyrrole biosynthesis I (from glutamate): 6, 5
- PWY-8148: 6, 1
- nitric oxide biosynthesis II (mammals): 6, 2
- C4 photosynthetic carbon assimilation cycle, NADP-ME type: 6, 7
- NAD de novo biosynthesis IV (anaerobic): 6, 3
- NAD de novo biosynthesis III: 6, 3
- lactate fermentation to acetate, CO2 and hydrogen (Desulfovibrionales): 6, 3
- chitin degradation to ethanol: 6, 8
- L-lysine fermentation to acetate and butanoate: 6, 19
- pyruvate fermentation to acetone: 6, 12
- L-ornithine biosynthesis I: 6, 5
- UDP-alpha-D-glucose biosynthesis I: 6, 1
- 6-hydroxymethyl-dihydropterin diphosphate biosynthesis I: 6, 0
- drosopterin and aurodrosopterin biosynthesis: 6, 1
- mycobactin biosynthesis: 6, 6
- SO4ASSIM-PWY2: 6, 2
- L-cysteine biosynthesis I: 6, 6
- seleno-amino acid detoxification and volatilization I: 6, 5
- L-phenylalanine biosynthesis I: 6, 1
- (S)-reticuline biosynthesis I: 6, 1
- L-phenylalanine biosynthesis III (cytosolic, plants): 6, 1
- L-lysine biosynthesis IV: 6, 5
- L-lysine degradation XI (mammalian): 6, 3
- UDP-N-acetyl-D-galactosamine biosynthesis III: 6, 2
- L-cysteine biosynthesis III (from L-homocysteine): 6, 6
- 1,2-propanediol biosynthesis from lactate (engineered): 6, 1
- biotin-carboxyl carrier protein assembly: 6, 6
- IMPSYN-HIGH-HCO3: 6, 3
- benzoate biosynthesis II (CoA-independent, non-beta-oxidative): 6, 6
- ethylene glycol degradation: 6, 5
- glucose degradation (oxidative): 6, 1
- sorbitol biosynthesis II: 6, 0
- L-ascorbate biosynthesis VI (engineered pathway): 6, 1
- flavonoid biosynthesis: 6, 3
- xanthohumol biosynthesis: 6, 3
- chlorogenic acid biosynthesis I: 6, 3
- chlorogenic acid biosynthesis II: 6, 3
- phaselate biosynthesis: 6, 3
- curcuminoid biosynthesis: 6, 3
- caffeoylglucarate biosynthesis: 6, 3
- umbelliferone biosynthesis: 6, 3
- naringenin biosynthesis (engineered): 6, 3
- coumarins biosynthesis (engineered): 6, 3
- hydroxycinnamate sugar acid ester biosynthesis: 6, 3
- flavonoid di-C-glucosylation: 6, 3
- avenanthramide biosynthesis: 6, 3
- chorismate biosynthesis from 3-dehydroquinate: 6, 3
- trehalose biosynthesis II: 6, 0
- trehalose biosynthesis III: 6, 0
- adenosylcobalamin biosynthesis from adenosylcobinamide-GDP I: 6, 1
- adeninyl adenosylcobamide biosynthesis from adenosylcobinamide-GDP: 6, 1
- 2-methyladeninyl adenosylcobamide biosynthesis from adenosylcobinamide-GDP: 6, 1
- 5-methoxy-6-methylbenzimidazolyl adenosylcobamide biosynthesis from adenosylcobinamide-GDP: 6, 1
- 5-methoxybenzimidazolyl adenosylcobamide biosynthesis from adenosylcobinamide-GDP: 6, 1
- 5-methylbenzimidazolyl adenosylcobamide biosynthesis from adenosylcobinamide-GDP: 6, 1
- 5-hydroxybenzimidazolyl adenosylcobamide biosynthesis from adenosylcobinamide-GDP: 6, 1
- benzimidazolyl adenosylcobamide biosynthesis from adenosylcobinamide-GDP: 6, 1
- lipid IVA biosynthesis: 6, 5
- lipid IVA biosynthesis (Vibrio cholerae serogroup O1 El Tor): 6, 5
- lipid IVA biosynthesis (P. putida): 6, 5
- lipid IVA biosynthesis (P. gingivalis): 6, 5
- lipid IVA biosynthesis (generic): 6, 5
- lipid IVA biosynthesis (H. pylori): 6, 5
- bile acid biosynthesis, neutral pathway: 6, 3
- acyl-[acyl-carrier protein] thioesterase pathway: 6, 4
- palmitoleate biosynthesis II (plants and bacteria): 6, 4
- mycobacterial sulfolipid biosynthesis: 6, 4
- succinate to cytochrome bo oxidase electron transfer: 6, 2
- NADH to fumarate electron transfer: 6, 2
- hydrogen to fumarate electron transfer: 6, 2
- succinate to plastoquinol oxidase: 6, 2
- trehalose degradation VI (periplasmic): 5, 1
- phosphate acquisition: 5, 3
- adenosine ribonucleotides de novo biosynthesis: 5, 3
- coenzyme A biosynthesis I (prokaryotic): 5, 2
- NAD biosynthesis from 2-amino-3-carboxymuconate semialdehyde: 5, 2
- urea cycle: 5, 4
- L-carnitine degradation III: 5, 12
- glycine betaine degradation I: 5, 2
- L-threonine degradation V: 5, 4
- glycine betaine degradation III: 5, 2
- 2'-deoxy-alpha-D-ribose 1-phosphate degradation: 5, 0
- cis-genanyl-CoA degradation: 5, 7
- ketogenesis: 5, 14
- isopropanol biosynthesis (engineered): 5, 12
- L-ornithine biosynthesis II: 5, 2
- ammonia assimilation cycle III: 5, 1
- L-asparagine biosynthesis III (tRNA-dependent): 5, 4
- nicotine biosynthesis: 5, 4
- tetrahydromonapterin biosynthesis: 5, 0
- erythro-tetrahydrobiopterin biosynthesis I: 5, 0
- preQ0 biosynthesis: 5, 0
- threo-tetrahydrobiopterin biosynthesis: 5, 0
- 6-hydroxymethyl-dihydropterin diphosphate biosynthesis IV (Plasmodium): 5, 0
- toxoflavin biosynthesis: 5, 1
- L-arginine biosynthesis IV (archaebacteria): 5, 4
- ARGSYN-SUCC-PWY: 5, 6
- L-serine biosynthesis I: 5, 3
- L-phenylalanine biosynthesis II: 5, 1
- beta-alanine degradation II: 5, 4
- L-lysine biosynthesis V: 5, 4
- (S)-reticuline biosynthesis II: 5, 2
- GDP-mannose biosynthesis: 5, 2
- putrescine degradation I: 5, 11
- uracil degradation I (reductive): 5, 1
- thymine degradation: 5, 1
- LWP-GS: 5, 4
- glycogen biosynthesis I (from ADP-D-Glucose): 5, 0
- streptomycin biosynthesis: 5, 0
- starch degradation III: 5, 0
- starch degradation V: 5, 0
- CDP-6-deoxy-D-gulose biosynthesis: 5, 0
- diethylphosphate degradation: 5, 3
- Entner-Doudoroff shunt: 5, 3
- 5-aminoimidazole ribonucleotide biosynthesis I: 5, 3
- inosine-5'-phosphate biosynthesis II: 5, 3
- mono-trans, poly-cis decaprenyl phosphate biosynthesis: 5, 0
- N-methyl-Δ1-pyrrolinium cation biosynthesis: 5, 0
- 4-nitrotoluene degradation I: 5, 8
- p-cymene degradation to p-cumate: 5, 8
- (-)-dehydrodiconiferyl alcohol degradation: 5, 8
- L-ascorbate biosynthesis IV (animals, D-glucuronate pathway): 5, 0
- PWY-8142: 5, 0
- D-galactarate degradation I: 5, 2
- betalamic acid biosynthesis: 5, 1
- siroheme biosynthesis: 5, 1
- 4-nitrophenol degradation I: 5, 9
- pinoresinol degradation: 5, 6
- cob(II)yrinate a,c-diamide biosynthesis I (early cobalt insertion): 5, 2
- L-rhamnose degradation III: 5, 1
- fatty acid beta-oxidation III (unsaturated, odd number): 5, 2
- oleate beta-oxidation (thioesterase-dependent, yeast): 5, 2
- oleate beta-oxidation (reductase-dependent, yeast): 5, 2
- lipid IVA biosynthesis (2,3-diamino-2,3-dideoxy-D-glucopyranose-containing): 5, 4
- cobalamin salvage (eukaryotic): 5, 1
- thiazole component of thiamine diphosphate biosynthesis II: 5, 5
- thiazole component of thiamine diphosphate biosynthesis I: 5, 5
- THIAZOLE-SYN-GS1: 5, 5
- cyclopropane fatty acid (CFA) biosynthesis: 5, 0
- sterculate biosynthesis: 5, 0
- superoxide radicals degradation: 4, 3
- methanol oxidation to formaldehyde IV: 4, 2
- PWY2: 4, 3
- choline degradation II: 4, 2
- PWY1: 4, 9
- poly(ribitol phosphate) wall teichoic acid biosynthesis I (B. subtilis): 4, 8
- poly(ribitol phosphate) wall teichoic acid biosynthesis II (S. aureus): 4, 8